A KEGG organism pathway
Organism: Enterobacter roggenkampii 35734 (Prokaryotes > Bacteria > Enterobacteria > Enterobacter)
Genes are placed on KEGG's reference pathway by orthology. The organism may not use every step.
Only part of this genome's gene assignments is listed here.

[Reaction sequence 1]
(1) D-Fructose 6-phosphate => D-Glucosamine 6-phosphate. L-Glutamine + D-Fructose 6-phosphate <=> L-Glutamate + D-Glucosamine 6-phosphate (R00768, EC 2.6.1.16). Catalysed by glutamine---fructose-6-phosphate transaminase (isomerizing): LI67_024530.
(2) D-Glucosamine 6-phosphate => alpha-D-Glucosamine 1-phosphate. alpha-D-Glucosamine 1-phosphate <=> D-Glucosamine 6-phosphate (R02060, EC 5.4.2.10). Catalysed by phosphoglucosamine mutase: glmM (LI67_021350).
(3) alpha-D-Glucosamine 1-phosphate => N-Acetyl-alpha-D-glucosamine 1-phosphate. Acetyl-CoA + alpha-D-Glucosamine 1-phosphate <=> CoA + N-Acetyl-alpha-D-glucosamine 1-phosphate (R05332, EC 2.3.1.157). Catalysed by bifunctional UDP-N-acetylglucosamine pyrophosphorylase / glucosamine-1-phosphate N-acetyltransferase: glmU (LI67_024525).
(4) N-Acetyl-alpha-D-glucosamine 1-phosphate => UDP-N-acetyl-alpha-D-glucosamine. UTP + N-Acetyl-alpha-D-glucosamine 1-phosphate <=> Diphosphate + UDP-N-acetyl-alpha-D-glucosamine (R00416, EC 2.7.7.23). Catalysed by bifunctional UDP-N-acetylglucosamine pyrophosphorylase / glucosamine-1-phosphate N-acetyltransferase: glmU.
(5) UDP-N-acetyl-alpha-D-glucosamine => UDP-N-acetyl-3-(1-carboxyvinyl)-D-glucosamine. Phosphoenolpyruvate + UDP-N-acetyl-alpha-D-glucosamine <=> UDP-N-acetyl-3-(1-carboxyvinyl)-D-glucosamine + Orthophosphate (R00660, EC 2.5.1.7). Catalysed by UDP-N-acetylglucosamine 1-carboxyvinyltransferase: LI67_021425.
(6) UDP-N-acetyl-3-(1-carboxyvinyl)-D-glucosamine => UDP-N-acetylmuramate. UDP-N-acetylmuramate + NAD+ <=> UDP-N-acetyl-3-(1-carboxyvinyl)-D-glucosamine + NADH + H+ (R03191, EC 1.3.1.98). Catalysed by UDP-N-acetylmuramate dehydrogenase: murB (LI67_023240). Alternatively: UDP-N-acetylmuramate + NADP+ <=> UDP-N-acetyl-3-(1-carboxyvinyl)-D-glucosamine + NADPH + H+ (R03192, EC 1.3.1.98). Catalysed by UDP-N-acetylmuramate dehydrogenase: murB.

[Reaction sequence 2]
(1) Sedoheptulose 7-phosphate <=> D-glycero-beta-D-manno-Heptose 7-phosphate (R05645, EC 5.3.1.28). Catalysed by D-sedoheptulose 7-phosphate isomerase: gmhA (LI67_005290).
(2) D-glycero-beta-D-manno-Heptose 7-phosphate => D-glycero-beta-D-manno-Heptose 1,7-bisphosphate. ATP + D-glycero-beta-D-manno-Heptose 7-phosphate <=> ADP + D-glycero-beta-D-manno-Heptose 1,7-bisphosphate (R05646, EC 2.7.1.167). Catalysed by D-beta-D-heptose 7-phosphate kinase / D-beta-D-heptose 1-phosphate adenosyltransferase: LI67_020735.
(3) D-glycero-beta-D-manno-Heptose 1,7-bisphosphate => D-glycero-beta-D-manno-Heptose 1-phosphate. D-glycero-beta-D-manno-Heptose 1,7-bisphosphate + H2O <=> D-glycero-beta-D-manno-Heptose 1-phosphate + Orthophosphate (R05647, EC 3.1.3.82). Catalysed by D-glycero-D-manno-heptose 1,7-bisphosphate phosphatase: LI67_005155.
(4) D-glycero-beta-D-manno-Heptose 1-phosphate => ADP-D-glycero-beta-D-manno-heptose. ATP + D-glycero-beta-D-manno-Heptose 1-phosphate <=> Diphosphate + ADP-D-glycero-beta-D-manno-heptose (R05644, EC 2.7.7.70). Catalysed by D-beta-D-heptose 7-phosphate kinase / D-beta-D-heptose 1-phosphate adenosyltransferase: LI67_020735.
(5) ADP-D-glycero-beta-D-manno-heptose <=> ADP-L-glycero-beta-D-manno-heptose (R05176, EC 5.1.3.20). Catalysed by ADP-L-glycero-D-manno-heptose 6-epimerase: rfaD (LI67_001525).

[Reaction sequence 3 (genes listed for only part of it)]
(1) alpha-D-Glucose => alpha-D-Glucose 6-phosphate. ATP + alpha-D-Glucose <=> ADP + alpha-D-Glucose 6-phosphate (R01786, EC 2.7.1.2). Catalysed by glucokinase: glk (LI67_017190).
(2) alpha-D-Glucose 6-phosphate => D-Glucose 1-phosphate. D-Glucose 1-phosphate <=> alpha-D-Glucose 6-phosphate (R00959, EC 5.4.2.2). Catalysed by phosphoglucomutase: LI67_007195.
(3) D-Glucose 1-phosphate => UDP-glucose. Reaction R00289.

[Reaction sequence 4]
(1) alpha-D-Galactose => alpha-D-Galactose 1-phosphate. ATP + alpha-D-Galactose <=> ADP + alpha-D-Galactose 1-phosphate (R01092, EC 2.7.1.6). Catalysed by galactokinase: LI67_007450.
(2) alpha-D-Galactose 1-phosphate => UDP-alpha-D-galactose. UDP-glucose + alpha-D-Galactose 1-phosphate <=> D-Glucose 1-phosphate + UDP-alpha-D-galactose (R00955, EC 2.7.7.12). Catalysed by UDPglucose--hexose-1-phosphate uridylyltransferase: LI67_007455.

[Reaction sequence 5 (genes listed for only part of it)]
(1) D-Ribulose 5-phosphate => D-Arabinose 5-phosphate. Reaction R01530.
(2) D-Arabinose 5-phosphate => 3-Deoxy-D-manno-octulosonate 8-phosphate. 3-Deoxy-D-manno-octulosonate 8-phosphate + Orthophosphate <=> Phosphoenolpyruvate + D-Arabinose 5-phosphate + H2O (R03254, EC 2.5.1.55). Catalysed by 2-dehydro-3-deoxyphosphooctonate aldolase (KDO 8-P synthase): LI67_013035.
(3) 3-Deoxy-D-manno-octulosonate 8-phosphate => 3-Deoxy-D-manno-octulosonate. 3-Deoxy-D-manno-octulosonate 8-phosphate + H2O <=> 3-Deoxy-D-manno-octulosonate + Orthophosphate (R03350, EC 3.1.3.45). Catalysed by 3-deoxy-D-manno-octulosonate 8-phosphate phosphatase (KDO 8-P phosphatase): LI67_021470.
(4) 3-Deoxy-D-manno-octulosonate => CMP-3-deoxy-D-manno-octulosonate. CTP + 3-Deoxy-D-manno-octulosonate <=> Diphosphate + CMP-3-deoxy-D-manno-octulosonate (R03351, EC 2.7.7.38). Catalysed by 3-deoxy-manno-octulosonate cytidylyltransferase (CMP-KDO synthetase): LI67_008420.

[Reaction sequence 6 (genes listed for only part of it)]
(1) Sedoheptulose 7-phosphate <=> D-glycero-alpha-D-manno-Heptose 7-phosphate (R09769, EC 5.3.1.28). Catalysed by D-sedoheptulose 7-phosphate isomerase: gmhA.
(2) D-glycero-alpha-D-manno-Heptose 7-phosphate => D-glycero-alpha-D-manno-Heptose 1,7-bisphosphate. Reaction R09770.
(3) D-glycero-alpha-D-manno-Heptose 1,7-bisphosphate => D-glycero-alpha-D-manno-Heptose 1-phosphate. D-glycero-alpha-D-manno-Heptose 1,7-bisphosphate + H2O <=> D-glycero-alpha-D-manno-Heptose 1-phosphate + Orthophosphate (R09771, EC 3.1.3.83). Catalysed by D-glycero-D-manno-heptose 1,7-bisphosphate phosphatase: LI67_005155.
(4) D-glycero-alpha-D-manno-Heptose 1-phosphate => GDP-D-glycero-alpha-D-manno-heptose. Reaction R09772.

[Further reactions]
D-Mannose 1-phosphate => GDP-mannose. GTP + D-Mannose 1-phosphate <=> Diphosphate + GDP-mannose (R00885, EC 2.7.7.13). Catalysed by mannose-1-phosphate guanylyltransferase: cpsB (LI67_011270), cpsB (LI67_011355).
1,6-Anhydro-N-acetyl-beta-muramate => N-Acetylmuramic acid 6-phosphate. ATP + 1,6-Anhydro-N-acetyl-beta-muramate + H2O <=> ADP + N-Acetylmuramic acid 6-phosphate (R12755, EC 2.7.1.170). Catalysed by anhydro-N-acetylmuramic acid kinase: anmK (LI67_010645).
UDP-N-acetyl-D-mannosamine => UDP-N-acetyl-D-mannosaminouronate. UDP-N-acetyl-D-mannosamine + 2 NAD+ + H2O <=> UDP-N-acetyl-D-mannosaminouronate + 2 NADH + 2 H+ (R03317, EC 1.1.1.336). Catalysed by UDP-N-acetyl-D-mannosaminuronic acid dehydrogenase: wecC (LI67_023545).
D-Glucose 1-phosphate => ADP-glucose. ATP + D-Glucose 1-phosphate <=> Diphosphate + ADP-glucose (R00948, EC 2.7.7.27). Catalysed by glucose-1-phosphate adenylyltransferase: glgC (LI67_022650).
alpha-D-Glucose 6-phosphate <=> D-Fructose 6-phosphate (R13199, EC 5.3.1.9). Catalysed by glucose-6-phosphate isomerase: pgi (LI67_002185).

This pathway is Biosynthesis of nucleotide sugars - Enterobacter roggenkampii 35734.
KEGG pathway ecls01250
Class: Pathway map

[Modules complete in this genome]
ADP-LDmanHep biosynthesis, sedoheptulose-7P => ADP-LDmanHep (M00064)
UDP-Glc biosynthesis, Glc => UDP-Glc (M00549)
Und-P-alpha-L-Ara4N biosynthesis, UDP-Glc => UDP-L-Ara4FN => Und-P-alpha-L-Ara4N (M00761)
UDP-Gal biosynthesis, Gal => UDP-Gal (M00554)
UDP-GlcNAc biosynthesis, prokaryotes, Fru-6P => UDP-GlcNAc (M00909)
UDP-MurNAc biosynthesis, Fru-6P => UDP-MurNAc (M00995)
UDP-ManNAcA biosynthesis, UDP-GlcNAc => UDP-ManNAcA (M01014)
GDP-Man biosynthesis, Fru-6P => GDP-Man (M01000)
